Vitamin B6 metabolism in Clostridium botulinum Bf
Subsystem of AGORA2 Clostridium botulinum Bf, a genome-scale metabolic model of Clostridium botulinum Bf, version 2.01. It holds 8 reactions and 8 genes.

- H2O + O-Phospho-4-hydroxy-L-threonine => 4-Hydroxy-L-threonine + phosphate in the cytosol. 4-Hydroxy-L-threonine synthase (EC 4.2.3.1), encoded by g.1519.peg.2109. MetaNetX MNXR239.
- D-Erythrose 4-phosphate + H2O + NAD+ <=> 4-Phospho-D-erythronate + 2 H+ + NADH in the cytosol. Erythrose 4-phosphate dehydrogenase (EC 1.2.1.72), encoded by 445336.4.peg.1702 or 445336.4.peg.926. MetaNetX MNXR1822.
- 4-Phospho-D-erythronate + NAD+ <=> H+ + NADH + 2-Oxo-3-hydroxy-4-phosphobutanoate in the cytosol. Erythronate 4-phosphate (4per) dehydrogenase (EC 1.1.1.290), encoded by 445336.4.peg.1731 or 445336.4.peg.2401. MetaNetX MNXR4160.
- ATP + Pyridoxamine => ADP + H+ + Pyridoxamine 5-phosphate in the cytosol. Pyridoxamine Kinase (EC 2.7.1.35), encoded by ((g.1519.peg.2688)) or ((g.1519.peg.2105)). Rhea 25107; KEGG R02493; MetaNetX MNXR103357.
- H2O + O2 + Pyridoxamine 5-phosphate => Hydrogen peroxide + Ammonium + Pyridoxal 5-phosphate in the cytosol. Pyridoxamine 5-Phosphate Oxidase (EC 1.4.3.5), no gene assigned. MetaNetX MNXR84084.
- ATP + Pyridoxal => ADP + H+ + Pyridoxal 5-phosphate in the cytosol. Pyridoxal Kinase (EC 2.7.1.35), encoded by 445336.4.peg.3026. Rhea 10227; KEGG R00174; MetaNetX MNXR103361.
- ATP + Pyridoxine => ADP + H+ + Pyridoxine 5-phosphate in the cytosol. Pyridoxine Kinase (EC 2.7.1.35), encoded by ((g.1519.peg.2688)) or ((g.1519.peg.2105)). Rhea 25111; KEGG R01909; MetaNetX MNXR103362.
- O2 + Pyridoxine 5-phosphate => Hydrogen peroxide + Pyridoxal 5-phosphate in the cytosol. Pyridoxine 5-Phosphate Oxidase (EC 1.4.3.5), no gene assigned. MetaNetX MNXR4138.

Genes: g.1519.peg.2109, 445336.4.peg.1702, 445336.4.peg.926, 445336.4.peg.1731, 445336.4.peg.2401, g.1519.peg.2688, g.1519.peg.2105, 445336.4.peg.3026